Pathway: Lysine degradation - Chlamydia trachomatis G/11074
KEGG pathway ctn00310
Organism: Chlamydia trachomatis G/11074 (Prokaryotes > Bacteria > Chlamydiota > Chlamydia)
Projected from a reference pathway through KEGG orthologs, so not all of it need apply to this organism.
Class: Metabolism > Amino acid metabolism

Reactions
- [Dihydrolipoyllysine-residue succinyltransferase] S-glutaryldihydrolipoyllysine => Glutaryl-CoA. Glutaryl-CoA + Enzyme N6-(dihydrolipoyl)lysine <=> CoA + [Dihydrolipoyllysine-residue succinyltransferase] S-glutaryldihydrolipoyllysine (R02571, EC 2.3.1.61). Catalysed by 2-oxoglutarate dehydrogenase E2 component (dihydrolipoamide succinyltransferase): G11074_00290, G11074_02065.
- Enzyme N6-(dihydrolipoyl)lysine => Enzyme N6-(lipoyl)lysine. Enzyme N6-(dihydrolipoyl)lysine + NAD+ <=> Enzyme N6-(lipoyl)lysine + NADH + H+ (R07618, EC 1.8.1.4). Catalysed by dihydrolipoyl dehydrogenase: G11074_02930.
